GDP-mannosebiosynthesisI in an organism or community that the file does not name
Subsystem of Oxford Tomato Core Model (taritkonuntakiet/dphil-fba-models), a genome-scale metabolic model of an organism or community that the file does not name. It holds 4 reactions.

1. 2.7.7.13-RXN:Mannose-1-phosphate guanylyltransferase (2.7.7.13_RXN_c)
   0.65 GTP + MANNOSE-1P + 0.35 aGTP + H+ => GDP-MANNOSE + 0.35 aPPI + 0.65 PPi  (cytoplasm)

2. PGLUCISOM-RXN:Glucose-6-phosphate isomerase (PGLUCISOM_RXN_c), EC 5.3.1.9
   GLC-6-P <=> FRUCTOSE-6P  (cytoplasm)

3. MANNPISOM-RXN:Mannose-6-phosphate isomerase (MANNPISOM_RXN_c), EC 5.3.1.8
   FRUCTOSE-6P <=> MANNOSE-6P  (cytoplasm)

4. PGLUCISOM-RXN:Glucose-6-phosphate isomerase (PGLUCISOM_RXN_p), EC 5.3.1.9
   GLC-6-P <=> FRUCTOSE-6P  (plastid)